glucosinolate biosynthesis from tyrosine in Brevundimonas naejangsanensis
Subsystem of Brevundimonas-naejangsanensis (paromita98/RECONSTRUCTION-OF-GENOME-SCALE-METABOLIC-MODEL), a genome-scale metabolic model of Brevundimonas naejangsanensis. It holds 7 reactions and 6 genes.

- H2O + L-Cysteine -> H+ + Pyruvate + NH3 + H2S in the cytosol. L-Cysteine hydrogen-sulfide-lyase (deaminating; pyruvate-forming) (EC 4.4.1.1, 4.2.1.15), encoded by NZ_CP032707_1_117154_118422 or NZ_CP032707_1_2207085_2208209 or NZ_CP032707_1_2831237_2832364 or NZ_CP032707_1_457311_458441 or NZ_CP032707_1_954593_955837.
- H2O + L-Cystine <-> Pyruvate + NH3 + Thiocysteine in the cytosol. L-Cystine L-Cysteine-lyase (deaminating) (EC 4.4.1.1, 4.2.1.15), encoded by NZ_CP032707_1_117154_118422 or NZ_CP032707_1_2207085_2208209 or NZ_CP032707_1_2831237_2832364 or NZ_CP032707_1_457311_458441 or NZ_CP032707_1_954593_955837.
- H2O + Cystathionine -> Pyruvate + NH3 + Homocysteine in the cytosol. Cystathionine L-homocysteine-lyase (deaminating) (EC 4.4.1.13, 4.4.1.6, 4.4.1.8), encoded by NZ_CP032707_1_2831285_2832376.
- H2O + Selenocystathionine -> Pyruvate + NH3 + Selenohomocysteine in the cytosol. Selenocystathionine L-homocysteine-lyase (deaminating) (EC 4.4.1.13, 4.4.1.6, 4.4.1.8), encoded by NZ_CP032707_1_2831285_2832376.
- H2O + H+ + S-Alkyl-L-cysteine -> Pyruvate + NH3 + Alkyl thiol in the cytosol. S-Alkyl-L-cysteine alkylthiol-lyase (deaminating) (EC 4.4.1.13, 4.4.1.6, 4.4.1.8), encoded by NZ_CP032707_1_2831285_2832376.
- H2O + H+ + S-Aryl-L-cysteine -> Pyruvate + NH3 + RSH in the cytosol. RS-CH2-CH(NH3+)COO- thiol-lyase (deaminating) (EC 4.4.1.13, 4.4.1.6, 4.4.1.8), encoded by NZ_CP032707_1_2831285_2832376.
- H2O + (2R)-2-azaniumyl-4-{[(2R)-2-azaniumyl-2-carboxylatoethyl]sulfanyl}butanoate -> Pyruvate + NH3 + Homocysteine in the cytosol. L-cystathionine L-homocysteine-lyase (deaminating; pyruvate-forming) (EC 4.4.1.13, 4.4.1.6, 4.4.1.8), encoded by NZ_CP032707_1_2831285_2832376.

Genes: NZ_CP032707_1_117154_118422, NZ_CP032707_1_2207085_2208209, NZ_CP032707_1_2831237_2832364, NZ_CP032707_1_457311_458441, NZ_CP032707_1_954593_955837, NZ_CP032707_1_2831285_2832376